Galactose metabolism in Bacteroides finegoldii DSM 17565
Subsystem of AGORA2 Bacteroides finegoldii DSM 17565, a genome-scale metabolic model of Bacteroides finegoldii DSM 17565, version 2.01. It holds 5 reactions and 20 genes.

1. b-galactosidase (LACZ), EC 3.2.1.23
   H2O + Lactose → D-Galactose + D-glucose  (cytosol)
   Genes: 483215.6.peg.127 or 483215.6.peg.1297 or (483215.6.peg.1309 and 483215.6.peg.1310) or 483215.6.peg.1951 or (483215.6.peg.1956 and 483215.6.peg.1957) or 483215.6.peg.1959 or 483215.6.peg.2207 or (483215.6.peg.2825 and 483215.6.peg.3818) or (483215.6.peg.2832 and 483215.6.peg.3116) or 483215.6.peg.2992 or 483215.6.peg.3068
   MetaNetX MNXR93705

2. Galactokinase (GALK), EC 2.7.1.6
   ATP + D-Galactose → ADP + D-galactopyranose 1-phosphate + H+  (cytosol)
   Genes: 483215.6.peg.2224
   MetaNetX MNXR32659

3. UDPglucose-Hexose-1-Phosphate Uridylyltransferase (UGLT), EC 2.7.7.12
   D-galactopyranose 1-phosphate + UDPglucose ⇌ D-Glucose 1-phosphate + UDP-D-galactose(2-)  (cytosol)
   KEGG R00955; MetaNetX MNXR105090

4. UTP-glucose-1-phosphate uridylyltransferase (irreversible) (GALUi), EC 2.7.7.64, 2.7.7.9
   D-Glucose 1-phosphate + H+ + UTP → Diphosphate + UDPglucose  (cytosol)
   Rhea 19892; KEGG R00289; MetaNetX MNXR100022

5. UDPglucose 4-Epimerase (UDPG4E), EC 5.1.3.2
   UDPglucose ⇌ UDP-D-galactose(2-)  (cytosol)
   Genes: 483215.6.peg.1794 or 483215.6.peg.1811 or 483215.6.peg.2793 or 483215.6.peg.3155
   KEGG R00291; MetaNetX MNXR105057